Cardiolipin Biosynthesis CL(i-14:0/18:2(9Z,11Z)/21:0/i-22:0) (PW244037)

Organism: Homo sapiens
Category: Metabolic

Summary:
Cardiolipin (CL) is an important component of the inner mitochondrial membrane where it constitutes about 20% of the total lipid composition. It is essential for the optimal function of numerous enzymes that are involved in mitochondrial energy metabolism (Wikipedia). Cardiolipin biosynthesis occurs mainly in the mitochondria, but there also exists an alternative synthesis route for CDP-diacylglycerol that takes place in the endoplasmic reticulum. This second route may supplement this pathway. All membrane-localized enzymes are coloured dark green in the image. First, dihydroxyacetone phosphate (or glycerone phosphate) from glycolysis is used by the cytosolic enzyme glycerol-3-phosphate dehydrogenase [NAD(+)] to synthesize sn-glycerol 3-phosphate. Second, the mitochondrial outer membrane enzyme glycerol-3-phosphate acyltransferase esterifies an acyl-group to the sn-1 position of sn-glycerol 3-phosphate to form 1-acyl-sn-glycerol 3-phosphate (lysophosphatidic acid or LPA). Third, the enzyme 1-acyl-sn-glycerol-3-phosphate acyltransferase converts LPA into phosphatidic acid (PA or 1,2-diacyl-sn-glycerol 3-phosphate) by esterifying an acyl-group to the sn-2 position of the glycerol backbone. PA is then transferred to the inner mitochondrial membrane to continue cardiolipin synthesis. Fourth, magnesium-dependent phosphatidate cytidylyltransferase catalyzes the conversion of PA into CDP-diacylglycerol. Fifth, CDP-diacylglycerol--glycerol-3-phosphate 3-phosphatidyltransferase synthesizes phosphatidylglycerophosphate (PGP). Sixth, phosphatidylglycerophosphatase and protein-tyrosine phosphatase dephosphorylates PGP to form phosphatidylglycerol (PG). Last, cardiolipin synthase catalyzes the synthesis of cardiolipin by transferring a phosphatidyl group from a second CDP-diacylglycerol to PG. It requires a divalent metal cation cofactor.

Reactions among these elements:
1. Dihydroxyacetone phosphate + NADH => Glycerol 3-phosphate + NAD; catalysed by Glycerol-3-phosphate dehydrogenase [NAD(+)], cytoplasmic (GPD1)
2. Isotetradecanoyl-CoA + Glycerol 3-phosphate => Coenzyme A + LysoPA(i-14:0/0:0); catalysed by Glycerol-3-phosphate acyltransferase (GPAM)

Proteins:
Glycerol-3-phosphate dehydrogenase [NAD(+)], cytoplasmic (GPD1, P21695); 1-Acyl-sn-glycerol-3-phosphate acyltransferase epsilon (AGPAT5, Q9NUQ2); Phosphatidate cytidylyltransferase 2 (CDS2, O95674); CDP-diacylglycerol--glycerol-3-phosphate 3-phosphatidyltransferase, mitochondrial (PGS1, Q32NB8); Phosphatidylglycerophosphatase and protein-tyrosine phosphatase 1 (PTPMT1, Q8WUK0); Cardiolipin synthase (CRLS1, Q9UJA2); Glycerol-3-phosphate acyltransferase

Genes in the diagram:
GPAM

Metabolites:
(9Z,11Z)-Octadecadienoyl-CoA; CDP-DG(i-14:0/18:2(9Z,11Z)); Coenzyme A; Cytidine monophosphate; Cytidine triphosphate; Dihydroxyacetone phosphate; Glycerol 3-phosphate; Hydrogen Ion; Isotetradecanoyl-CoA; LysoPA(i-14:0/0:0); NAD; NADH; PG(16:0/16:0); Phosphate; Pyrophosphate; Water

References:
PMID 16678169, PMID 21173190, PMID 22409430, PMID 18238778